One subsystem of GCF_964252155.1 (pascalaldo/bigg_models_data), a genome-scale metabolic model of an organism or community that the file does not name: 9 reactions and 11 genes.
The model file names no subsystems; reactions are grouped by the subsystem or pathway that their identifiers have in BiGG, VMH, KEGG or MetaCyc, so a group may be only a fragment of its pathway.

- Cellobiose 6 phosphate C12H21O14P + H2O → D-Glucose 6-phosphate + D-Glucose + 2 H+ in the cytosol. 6PHBG_2, encoded by CLOINNGCF_964252155_03315 or CLOINNGCF_964252155_09645 or CLOINNGCF_964252155_09955 or CLOINNGCF_964252155_12340.
- H2O + Alpha,alpha'-Trehalose 6-phosphate ⇌ D-Fructose + D-Glucose 6-phosphate in the cytosol. Beta-fructofuranosidase, encoded by CLOINNGCF_964252155_06770.
- H2O + Maltose 6'-phosphate ⇌ D-Glucose 6-phosphate + D-Glucose in the cytosol. Maltose 6  phosphate glucosidase (EC 3.2.1.122), encoded by CLOINNGCF_964252155_06770 or CLOINNGCF_964252155_09645.
- Cellobiose + H2O ⇌ 2 D-Glucose in the cytosol. Beta-glucosidase (EC 3.2.1.21, 3.2.1.74), encoded by CLOINNGCF_964252155_07135.
- ATP + Cellobiose + H2O → ADP + D-Glucose 6-phosphate + D-Glucose + H+ in the cytosol. Beta-glucoside kinase, encoded by CLOINNGCF_964252155_01765.
- H2O + Sucrose 6-phosphate → Beta-D-fructose + D-Glucose 6-phosphate in the cytosol. FFSD_2, encoded by CLOINNGCF_964252155_07640.
- H2O + Maltose → 2 D-Glucose in the cytosol. Alpha glucosidase (EC 3.2.1.20), encoded by CLOINNGCF_964252155_05660.
- Maltose + Phosphate → H2O + Maltose 6'-phosphate in the cytosol. MNXR86162, encoded by CLOINNGCF_964252155_05665.
- Beta D Glucose 1 phosphate → D-Glucose 6-phosphate in the cytosol. PGMT_2, encoded by CLOINNGCF_964252155_11545.

Genes: CLOINNGCF_964252155_03315, CLOINNGCF_964252155_09645, CLOINNGCF_964252155_09955, CLOINNGCF_964252155_12340, CLOINNGCF_964252155_07135, CLOINNGCF_964252155_01765, CLOINNGCF_964252155_06770, CLOINNGCF_964252155_07640, CLOINNGCF_964252155_05660, CLOINNGCF_964252155_05665, CLOINNGCF_964252155_11545

Subsystem: Starch and sucrose metabolism